Glycerolipid metabolism - Vibrio vulnificus MO6-24/O
KEGG pathway vvm00561
Organism: Vibrio vulnificus MO6-24/O (Prokaryotes > Bacteria > other Gammaproteobacteria > Vibrio)
The steps and any description are KEGG's general ones. This genome's genes are matched to them by orthology.
Only part of this genome's gene assignments is listed here.
Class: Metabolism > Lipid metabolism

## Acylglycerol degradation (module M00098, partly present)
1) Triacylglycerol => 1,2-Diacyl-sn-glycerol. Triacylglycerol + H2O <=> 1,2-Diacyl-sn-glycerol + Fatty acid (R02250, EC 3.1.1.3). Catalysed by triacylglycerol lipase: VVMO6_00192, VVMO6_01226.
2) 1,2-Diacyl-sn-glycerol => 1-Acylglycerol. 1,2-Diacyl-sn-glycerol + H2O <=> 1-Acylglycerol + Fatty acid (R02687, EC 3.1.1.3). Catalysed by triacylglycerol lipase: VVMO6_00192, VVMO6_01226.
3) 1-Acylglycerol => Glycerol. Reaction R01351.

## Further reactions
* sn-Glycerol 3-phosphate => 1-Acyl-sn-glycerol 3-phosphate. sn-Glycerol 3-phosphate + Acyl-CoA <=> 1-Acyl-sn-glycerol 3-phosphate + CoA (R00851, EC 2.3.1.15). Catalysed by glycerol-3-phosphate O-acyltransferase: VVMO6_00139.
* 1-Acyl-sn-glycerol 3-phosphate => Phosphatidate. Phosphatidate + CoA <=> 1-Acyl-sn-glycerol 3-phosphate + Acyl-CoA (R02241, EC 2.3.1.51). Catalysed by 1-acyl-sn-glycerol-3-phosphate acyltransferase: VVMO6_01659, VVMO6_02674.
* Glycerol => sn-Glycerol 3-phosphate. ATP + Glycerol <=> ADP + sn-Glycerol 3-phosphate (R00847, EC 2.7.1.30). Catalysed by glycerol kinase: VVMO6_00678.
* Acyl phosphate + sn-Glycerol 3-phosphate => 1-Acyl-sn-glycerol 3-phosphate. Acyl phosphate + sn-Glycerol 3-phosphate <=> 1-Acyl-sn-glycerol 3-phosphate + Orthophosphate (R12241, EC 2.3.1.275). Catalysed by acyl phosphate:glycerol-3-phosphate acyltransferase: VVMO6_02623.
* 1,2-Diacyl-sn-glycerol => Phosphatidate. ATP + 1,2-Diacyl-sn-glycerol <=> ADP + Phosphatidate (R02240, EC 2.7.1.107). Catalysed by diacylglycerol kinase (ATP): VVMO6_02811, VVMO6_03207.
* Digalactosyl-diacylglycerol => 1,2-Diacyl-3-beta-D-galactosyl-sn-glycerol. Digalactosyl-diacylglycerol + H2O <=> 1,2-Diacyl-3-beta-D-galactosyl-sn-glycerol + D-Galactose (R04470, EC 3.2.1.22). Catalysed by alpha-galactosidase: VVMO6_01835, VVMO6_03138.
* D-Glycerate => 2-Phospho-D-glycerate. D-Glycerate + ATP <=> 2-Phospho-D-glycerate + ADP (R08572, EC 2.7.1.165). Catalysed by glycerate 2-kinase: VVMO6_00552.
* Acyl-[acyl-carrier protein] => Acyl phosphate. Acyl-[acyl-carrier protein] + Orthophosphate <=> Acyl phosphate + Acyl-carrier protein (R12240, EC 2.3.1.274). Catalysed by phosphate acyltransferase: VVMO6_01945.
